# Benzoate degradation - Bacillus cereus Q1
KEGG pathway bcq00362
Organism: Bacillus cereus Q1 (Prokaryotes > Bacteria > Bacilli > Bacillus)
The steps and any description are KEGG's general ones. This genome's genes are matched to them by orthology.
Class: Metabolism > Xenobiotics biodegradation and metabolism

[Reactions]
  Catechol => 2-Hydroxymuconate semialdehyde. Catechol + Oxygen <=> 2-Hydroxymuconate semialdehyde (R00816, EC 1.13.11.2). Catalysed by catechol 2,3-dioxygenase: BCQ_3320, BCQ_4144.
  2-Hydroxymuconate <=> gamma-Oxalocrotonate (R03966, EC 5.3.2.6). Catalysed by 4-oxalocrotonate tautomerase: BCQ_3198, BCQ_5217.
  3-Oxoadipyl-CoA => Succinyl-CoA + Acetyl-CoA. Succinyl-CoA + Acetyl-CoA <=> CoA + 3-Oxoadipyl-CoA (R00829, EC 2.3.1.16). Catalysed by acetyl-CoA acyltransferase: acaB (BCQ_4824).
  2-Carboxy-2,5-dihydro-5-oxofuran-2-acetate <=> 2-Oxo-2,3-dihydrofuran-5-acetate. 2-Carboxy-2,5-dihydro-5-oxofuran-2-acetate <=> 2-Oxo-2,3-dihydrofuran-5-acetate + CO2 (R03470, EC 4.1.1.44). Catalysed by 4-carboxymuconolactone decarboxylase: pcaC (BCQ_1925).
  3-Hydroxypimeloyl-CoA => 3-Oxopimeloyl-CoA. 3-Hydroxypimeloyl-CoA + NAD+ <=> 3-Oxopimeloyl-CoA + NADH + H+ (R05305, EC 1.1.1.35). Catalysed by 3-hydroxyacyl-CoA dehydrogenase: fadB (BCQ_4825).
  3-Oxopimeloyl-CoA => Glutaryl-CoA. 3-Oxopimeloyl-CoA + CoA <=> Glutaryl-CoA + Acetyl-CoA (R05586, EC 2.3.1.16). Catalysed by acetyl-CoA acyltransferase: acaB.
  Crotonoyl-CoA => (S)-3-Hydroxybutanoyl-CoA. (S)-3-Hydroxybutanoyl-CoA <=> Crotonoyl-CoA + H2O (R03026, EC 4.2.1.17). Catalysed by enoyl-CoA hydratase: phaB (BCQ_4332).
  (S)-3-Hydroxybutanoyl-CoA => Acetoacetyl-CoA. (S)-3-Hydroxybutanoyl-CoA + NADP+ <=> Acetoacetyl-CoA + NADPH + H+ (R01976, EC 1.1.1.157). Catalysed by 3-hydroxybutyryl-CoA dehydrogenase: hbd (BCQ_5184).
  Acetoacetyl-CoA => Acetyl-CoA. 2 Acetyl-CoA <=> CoA + Acetoacetyl-CoA (R00238, EC 2.3.1.16, 2.3.1.9). Catalysed by acetyl-CoA C-acetyltransferase: BCQ_3424, thl (BCQ_3813), atoB (BCQ_5185); acetyl-CoA acyltransferase: acaB.
  3-Sulfocatechol => 2-Hydroxymuconate. 3-Sulfocatechol + Oxygen + H2O <=> 2-Hydroxymuconate + Sulfite (R07795, EC 1.13.11.2). Catalysed by catechol 2,3-dioxygenase: BCQ_3320, BCQ_4144.

[Compounds on the reference map, across all species]
Pyruvate; Acetyl-CoA; Oxaloacetate; Acetaldehyde; Catechol; Succinyl-CoA; Phenol; 4-Hydroxybenzoate; Benzoate; 2,3-Dihydroxybenzoate; 3,4-Dihydroxybenzoate; Acetoacetyl-CoA; Benzoyl-CoA; Glutaryl-CoA; Hydroquinone; 3-Hydroxybenzoate; 2-Hydroxy-2,4-pentadienoate; 2,5-Dihydroxybenzoate; 2-Hydroxymuconate semialdehyde; 3-Oxoadipate; Crotonoyl-CoA; Pimeloyl-CoA; (S)-3-Hydroxybutanoyl-CoA; 3-Carboxy-cis,cis-muconate; 2-Carboxy-2,5-dihydro-5-oxofuran-2-acetate; Benzene; Resorcinol; 2-Maleylacetate; 3-Oxoadipyl-CoA; Glutaconyl-1-CoA; cis,cis-Muconate; 2-Hydroxymuconate; 4-Methoxybenzoate; Benzene-1,2,4-triol; 4-Hydroxybenzoyl-CoA; gamma-Oxalocrotonate; 2-Oxo-2,3-dihydrofuran-5-acetate; 4-Hydroxy-2-oxopentanoate; 2-Pyrone-4,6-dicarboxylate; 3-Hydroxy-cis,cis-muconate; cis-1,2-Dihydrobenzene-1,2-diol; 4-Carboxy-4-hydroxy-2-oxoadipate; (1E,3E)-4-Hydroxybuta-1,3-diene-1,2,4-tricarboxylate; (1E)-4-Oxobut-1-ene-1,2,4-tricarboxylate; 3-Carboxy-2-hydroxymuconate semialdehyde; 4-Carboxy-2-hydroxymuconate semialdehyde; 3-Carboxy-2,5-dihydro-5-oxofuran-2-acetate; 2-Hydroxy-2-hydropyrone-4,6-dicarboxylate; Parapyruvate; 4-Methylene-2-oxoglutarate; (1R,6S)-1,6-Dihydroxycyclohexa-2,4-diene-1-carboxylate; Cyclohexa-1,5-diene-1-carbonyl-CoA; 2-Aminobenzenesulfonate; 3-Sulfocatechol; 3-Hydroxypimeloyl-CoA; 3-Oxopimeloyl-CoA; 6-Carboxyhex-2-enoyl-CoA; 6-Hydroxycyclohex-1-ene-1-carbonyl-CoA; Cyclohexa-2,5-diene-1-carbonyl-CoA; Cyclohexa-1,4-diene-1-carbonyl-CoA; Cyclohex-1-ene-1-carbonyl-CoA; 2-Hydroxycyclohexane-1-carbonyl-CoA; 2-Oxocyclohexane-1-carbonyl-CoA; 6-Oxocyclohex-1-ene-1-carbonyl-CoA; Cyclohexane-1-carboxylate; Cyclohexane-1-carbonyl-CoA; 5-Carboxy-2-pentenoyl-CoA; (S)-5-Oxo-2,5-dihydrofuran-2-acetate; 3,4-Didehydroadipyl-CoA; 3,4-Didehydroadipyl-CoA semialdehyde; 2,3-Epoxy-2,3-dihydrobenzoyl-CoA; 2,6-Dihydroxybenzoate
